Pathway: Aminobenzoate degradation - Mycobacterium tuberculosis variant bovis BCG Korea 1168P
KEGG pathway mbk00627
Organism: Mycobacterium tuberculosis variant bovis BCG Korea 1168P (Prokaryotes > Bacteria > Actinomycetota > Mycobacterium)
Derived from the reference map by orthology, which does not show that the pathway is active here.
Only part of this genome's gene assignments is listed here.
Class: Metabolism > Xenobiotics biodegradation and metabolism

## Reactions
  Benzoyl phosphate => Benzoate. Benzoyl phosphate + H2O <=> Benzoate + Orthophosphate (R01421, EC 3.6.1.7). Catalysed by acylphosphatase: K60_030270.
  Hydroxylaminobenzene => 2-Aminophenol. 2-Aminophenol <=> Hydroxylaminobenzene (R05383, EC 5.4.4.1). Catalysed by (hydroxyamino)benzene mutase: K60_031940.
  Crotonoyl-CoA => (S)-3-Hydroxybutanoyl-CoA. (S)-3-Hydroxybutanoyl-CoA <=> Crotonoyl-CoA + H2O (R03026, EC 4.2.1.17). Catalysed by enoyl-CoA hydratase: K60_011500, K60_015780, K60_025810, K60_031520.
  Benzamide => Benzoate. Benzamide + H2O <=> Benzoate + Ammonia (R05590, EC 3.5.1.4). Catalysed by amidase: K60_013540, K60_024490, K60_029900, K60_032950, K60_035140.
